Glycolysis/gluconeogenesis in Aeromonas veronii AER397
Subsystem of AGORA2 Aeromonas veronii AER397, a genome-scale metabolic model of Aeromonas veronii AER397, version 2.01. It holds 35 reactions and 59 genes.

1. 6-phospho-beta-glucosidase (6PHBG), EC 3.2.1.86
   H2O + Salicin 6-phosphate -> 2-(Hydroxymethyl)phenol + D-Glucose 6-phosphate  (cytosol)
   Genes: WP_005350027.1 or HMPREF1169_RS10240 or WP_005350021.1
   MetaNetX MNXR68225

2. alpha-D-Glucose 6-phosphate ketol-isomerase (G6PI), EC 5.3.1.9
   D-Glucose 6-phosphate <-> beta-D-glucose 6-phosphate  (cytosol)
   Genes: WP_005355982.1 or HMPREF1169_RS19120
   MetaNetX MNXR69084

3. beta-D-Glucose 6-phosphate ketol-isomerase (G6PI3), EC 5.3.1.9
   beta-D-glucose 6-phosphate <-> D-Fructose 6-phosphate  (cytosol)
   Genes: HMPREF1169_RS19120 or WP_005355982.1
   MetaNetX MNXR82946

4. Phosphofructokinase (PFK), EC 2.7.1.11
   ATP + D-Fructose 6-phosphate -> ADP + D-Fructose 1,6-bisphosphate + H+  (cytosol)
   Genes: 1073384.3.1894_22.peg
   MetaNetX MNXR102507

5. Fructose-Bisphosphate Aldolase (FBA), EC 4.1.2.13
   D-Fructose 1,6-bisphosphate <-> Dihydroxyacetone phosphate + Glyceraldehyde 3-phosphate  (cytosol)
   Genes: 1073384.3.2927_5.peg
   Rhea 14732; KEGG R01068; MetaNetX MNXR99459

6. Triose-Phosphate Isomerase (TPI), EC 5.3.1.1
   Dihydroxyacetone phosphate <-> Glyceraldehyde 3-phosphate  (cytosol)
   Genes: 1073384.3.1893_45.peg or 1073384.3.544_45.peg
   KEGG R01015; MetaNetX MNXR104918

7. Glyceraldehyde-3-Phosphate Dehydrogenase (GAPD), EC 1.2.1.12, 1.2.1.59
   Glyceraldehyde 3-phosphate + NAD+ + phosphate <-> 3-Phospho-D-glyceroyl phosphate + H+ + NADH  (cytosol)
   Genes: 1073384.3.3065_11.peg
   Rhea 10303; KEGG R01061; MetaNetX MNXR100040

8. Acylphosphatase (ACYP), EC 3.6.1.7
   3-Phospho-D-glyceroyl phosphate + H2O -> 3-Phospho-D-glycerate + H+ + phosphate  (cytosol)
   Genes: HMPREF1169_RS09210
   KEGG R01515; MetaNetX MNXR95410

9. Phosphoglycerate Kinase (PGK), EC 2.7.2.3
   3-Phospho-D-glycerate + ATP <-> 3-Phospho-D-glyceroyl phosphate + ADP  (cytosol)
   Genes: 1073384.3.2928_30.peg
   Rhea 14804; KEGG R01512; MetaNetX MNXR102538

10. D-Glyceraldehyde-3-phosphate:NADP+ oxidoreductase(phosphorylating) (GAPD_NADP), EC 1.2.1.13, 1.2.1.59
   Glyceraldehyde 3-phosphate + NADP+ + phosphate <-> 3-Phospho-D-glyceroyl phosphate + H+ + NADPH  (cytosol)
   Genes: 1073384.3.2799_15.peg
   MetaNetX MNXR50925

11. Phosphoglycerate Mutase (PGM), EC 5.4.2.1, 5.4.2.11, 5.4.2.12
   D-Glycerate 2-phosphate <-> 3-Phospho-D-glycerate  (cytosol)
   Genes: 1073384.3.1656_33.peg
   Rhea 15904; KEGG R01518; MetaNetX MNXR102547

12. Fructose-Bisphosphatase (FBP), EC 3.1.3.11
   D-Fructose 1,6-bisphosphate + H2O -> D-Fructose 6-phosphate + phosphate  (cytosol)
   Genes: 1073384.3.1455_8.peg or 1073384.3.3427_10.peg
   MetaNetX MNXR99465

13. Glucose-6-Phosphate Isomerase (PGI), EC 5.3.1.9
   D-Glucose 6-phosphate <-> D-Fructose 6-phosphate  (cytosol)
   Genes: 1073384.3.3811_27.peg
   MetaNetX MNXR102535

14. Phosphoglucomutase (PGMT), EC 5.4.2.2, 5.4.2.5, 5.4.2.8
   D-Glucose 1-phosphate <-> D-Glucose 6-phosphate  (cytosol)
   Genes: HMPREF1169_RS05270
   KEGG R08639; MetaNetX MNXR102548

15. Salicin 6 phosphate glucohydrolase (6PHBG2), EC 3.2.1.86
   H2O + Salicin 6-phosphate -> 2-(Hydroxymethyl)phenol + beta-D-glucose 6-phosphate  (cytosol)
   Genes: (WP_005350021.1 or HMPREF1169_RS10240 or WP_005350027.1) or (WP_005350021.1 or WP_005350027.1 or HMPREF1169_RS10240)
   MetaNetX MNXR54928

16. Arbutin 6-phosphate glucohydrolase (AB6PGH), EC 3.2.1.86
   Arbutin 6-phosphate + H2O -> D-Glucose 6-phosphate + Hydroquinone  (cytosol)
   Genes: WP_005350021.1 or HMPREF1169_RS10240 or WP_005350027.1
   MetaNetX MNXR80352

17. Arbutin 6-phosphate glucohydrolase (AB6PGH2), EC 3.2.1.86
   Arbutin 6-phosphate + H2O -> beta-D-glucose 6-phosphate + Hydroquinone  (cytosol)
   Genes: (WP_005350027.1 or HMPREF1169_RS10240 or WP_005350021.1) or (WP_005350027.1 or HMPREF1169_RS10240 or WP_005350021.1)
   MetaNetX MNXR79708

18. alcohol dehydrogenase (ethanol) (ALCD2x), EC 1.1.1.1, 1.1.1.71
   Ethanol + NAD+ <-> Acetaldehyde + H+ + NADH  (cytosol)
   Genes: (WP_005352785.1 or WP_005350423.1 or HMPREF1169_RS04955 or HMPREF1169_RS11530 or WP_005350286.1 or WP_005353194.1 or WP_005353207.1 or HMPREF1169_RS11690) or (WP_005350423.1 or WP_005352785.1 or WP_005353194.1 or WP_005350286.1 or HMPREF1169_RS11530 or HMPREF1169_RS04955 or HMPREF1169_RS11690 or WP_005353207.1)
   Rhea 25293; KEGG R00754; MetaNetX MNXR95725

19. Aldehyde Dehydrogenase (Acetaldehyde, NAD) (ALDD2x), EC 1.2.1.3, 1.2.1.5
   Acetaldehyde + H2O + NAD+ -> Acetate + 2 H+ + NADH  (cytosol)
   Genes: HMPREF1169_RS03785 or HMPREF1169_RS11675 or HMPREF1169_RS19525 or WP_005349903.1
   Rhea 25297; KEGG R00710; MetaNetX MNXR95749

20. Acetyl Coenzyme A Synthetase (ACS), EC 6.2.1.1
   Acetate + ATP + CoA -> Acetyl-CoA + AMP + Diphosphate  (cytosol)
   Genes: HMPREF1169_RS02535 or WP_005349485.1
   Rhea 23179; KEGG R00235; MetaNetX MNXR95413

21. pyruvate dehydrogenase (dihydrolipoamide) reversible (PDHbr), EC 2.3.1.12
   S-Acetyldihydrolipoamide + CoA <-> Acetyl-CoA + dihydrolipoamide  (cytosol)
   Genes: HMPREF1169_RS16740
   MetaNetX MNXR55828

22. pyruvate dehydrogenase (dihydrolipoamide dehydrogenase) (PDHc), EC 1.8.1.4
   dihydrolipoamide + NAD+ -> H+ + lipoamide + NADH  (cytosol)
   Genes: HMPREF1169_RS16735 or HMPREF1169_RS16735 or WP_005354884.1
   MetaNetX MNXR55548

23. aldehyde dehydrogenase D glyceraldehyde NAD (ALDD8x)
   D-Glyceraldehyde + H2O + NAD+ -> D-glycerate + 2 H+ + NADH  (cytosol)
   Genes: HMPREF1169_RS03785 or HMPREF1169_RS11675 or HMPREF1169_RS19525 or WP_005349903.1

24. 6-phospho-beta-glucosidase (BGLA1), EC 3.2.1.86
   6-Phospho-beta-D-glucosyl-(1,4)-D-glucose + H2O -> D-Glucose 6-phosphate + D-glucose  (cytosol)
   Genes: (HMPREF1169_RS10240 or WP_005350027.1 or WP_005350021.1) or (WP_005350027.1 or HMPREF1169_RS10240 or WP_005350021.1)
   MetaNetX MNXR93692

25. aldose 1-epimerase (glucose), reversible (GALM1r), EC 5.1.3.3
   beta D-glucose <-> D-glucose  (cytosol)
   Genes: HMPREF1169_RS15405 or HMPREF1169_RS18030
   MetaNetX MNXR93728

26. Hexokinase (D-Glucose:ATP) (HEX1), EC 2.7.1.1, 2.7.1.2
   ATP + D-glucose -> ADP + D-Glucose 6-phosphate + H+  (cytosol)
   Genes: WP_005334764.1 or HMPREF1169_RS13030
   Rhea 17828; KEGG R00299; MetaNetX MNXR100612

27. Enolase (ENO), EC 4.2.1.11
   D-Glycerate 2-phosphate <-> H2O + Phosphoenolpyruvate  (cytosol)
   Genes: 1073384.3.2998_3.peg
   Rhea 10167; KEGG R00658; MetaNetX MNXR97932

28. Pyruvate Kinase (PYK), EC 2.7.1.40
   ADP + H+ + Phosphoenolpyruvate -> ATP + Pyruvate  (cytosol)
   Genes: 1073384.3.2592_36.peg or 1073384.3.839_36.peg
   Rhea 18160; KEGG R00200; MetaNetX MNXR103371

29. phosphoenolpyruvate synthase (PPS), EC 2.7.9.2
   ATP + H2O + Pyruvate -> AMP + 2 H+ + Phosphoenolpyruvate + phosphate  (cytosol)
   Genes: WP_005352960.1 or HMPREF1169_RS11045
   MetaNetX MNXR4414

30. fructose-1-phosphate kinase (FRUK), EC 2.7.1.56
   ATP + D-Fructose 1-phosphate -> ADP + D-Fructose 1,6-bisphosphate + H+  (cytosol)
   Genes: ((WP_005351804.1 or HMPREF1169_RS08380) and unknown gene) or (WP_005355534.1 or HMPREF1169_RS18025)
   MetaNetX MNXR2301

31. glucose-1-phosphate adenylyltransferase (GLGC), EC 2.7.7.27
   ATP + D-Glucose 1-phosphate + H+ -> ADP alpha-D-glucoside(2-) + Diphosphate  (cytosol)
   Genes: unknown gene and (WP_005337070.1 or WP_005340236.1 or HMPREF1169_RS00785 or HMPREF1169_RS07120 or HMPREF1169_RS11385 or WP_005353087.1)
   MetaNetX MNXR33815

32. ATPD-glucose 6-phosphotransferase (HEXb), EC 2.7.1.1
   ATP + beta D-glucose -> ADP + beta-D-glucose 6-phosphate + H+  (cytosol)
   Genes: WP_005334764.1 or HMPREF1169_RS13030
   MetaNetX MNXR5673

33. 3-Phospho-D-erythronate hydro-lyase (PEHL)
   3-Phospho-D-erythronate <-> H2O + Phosphoenol-4-deoxy-3-tetrulosonate  (cytosol)
   Genes: HMPREF1169_RS16130 or WP_005354935.1

34. Phosphofructokinase (PFK_2), EC 2.7.1.11
   ATP + D-Tagatose 6-phosphate -> ADP + H+ + D-Tagatose 1,6-biphosphate  (cytosol)
   Genes: (unknown gene and (WP_005351804.1 or HMPREF1169_RS08380)) or HMPREF1169_RS09525 or WP_005353910.1 or (HMPREF1169_RS18025 or WP_005355534.1)
   MetaNetX MNXR4173

35. 3-(ADP)-2-phosphoglycerate phosphohydrolase (PGPH)
   3-(ADP)-2-phosphoglycerate + H2O <-> 3-(ADP)-glycerate + H+ + phosphate  (cytosol)
   Genes: WP_005348790.1

Genes: WP_005350027.1, HMPREF1169_RS10240, WP_005350021.1, HMPREF1169_RS02535, WP_005349485.1, HMPREF1169_RS09210, WP_005352785.1, WP_005350423.1, HMPREF1169_RS04955, HMPREF1169_RS11530, WP_005350286.1, WP_005353194.1, WP_005353207.1, HMPREF1169_RS11690, HMPREF1169_RS03785, HMPREF1169_RS11675, HMPREF1169_RS19525, WP_005349903.1, 1073384.3.2998_3.peg, 1073384.3.2927_5.peg, 1073384.3.1455_8.peg, 1073384.3.3427_10.peg, WP_005351804.1, HMPREF1169_RS08380, WP_005355534.1, HMPREF1169_RS18025, WP_005355982.1, HMPREF1169_RS19120, HMPREF1169_RS15405, HMPREF1169_RS18030, 1073384.3.3065_11.peg, 1073384.3.2799_15.peg, WP_005337070.1, WP_005340236.1, HMPREF1169_RS00785, HMPREF1169_RS07120, HMPREF1169_RS11385, WP_005353087.1, WP_005334764.1, HMPREF1169_RS13030, HMPREF1169_RS16740, HMPREF1169_RS16735, WP_005354884.1, HMPREF1169_RS16130, WP_005354935.1, 1073384.3.1894_22.peg, HMPREF1169_RS09525, WP_005353910.1, 1073384.3.3811_27.peg, 1073384.3.2928_30.peg, 1073384.3.1656_33.peg, HMPREF1169_RS05270, WP_005348790.1, WP_005352960.1, HMPREF1169_RS11045, 1073384.3.2592_36.peg, 1073384.3.839_36.peg, 1073384.3.1893_45.peg, 1073384.3.544_45.peg